(aminomethyl)phosphonate degradation in an organism or community that the file does not name
Subsystem of L_lactis_NZ9000 (DriesClose/Validation-PaRMMoSaHN), a genome-scale metabolic model of an organism or community that the file does not name. It holds 6 reactions and 5 genes.

1. diphosphate phosphohydrolase, EC 3.6.1.1
   H2O + PPi → 2 Phosphate + H+  (cytosol)
   Genes: KDHFCO_10350

2. Triphosphate phosphohydrolase, EC 3.6.1.1
   H2O + Triphosphate → PPi + Phosphate + H+  (cytosol)
   Genes: KDHFCO_10350

3. AMP:diphosphate phospho-D-ribosyltransferase, EC 2.4.2.7
   PRPP + Adenine → PPi + H+ + AMP  (cytosol)
   Genes: KDHFCO_00090 or KDHFCO_03220 or KDHFCO_05205

4. GMP:diphosphate 5-phospho-alpha-D-ribosyltransferase, EC 2.4.2.7
   PRPP + Guanine → PPi + H+ + GMP  (cytosol)
   Genes: KDHFCO_00090 or KDHFCO_03220 or KDHFCO_05205 or KDHFCO_07060

5. 1-(5'-Phosphoribosyl)-5-amino-4-imidazolecarboxamide:pyrophosphate phosphoribosyltransferase, EC 2.4.2.7
   PRPP + 5-Amino-4-imidazolecarboxyamide → PPi + H+ + AICAR  (cytosol)
   Genes: KDHFCO_03220

6. adenine phosphoribosyltransferase, EC 2.4.2.7
   PPi + H+ + AICAR ⇌ PRPP + C04051  (cytosol)
   Genes: KDHFCO_03220

Genes: KDHFCO_10350, KDHFCO_00090, KDHFCO_03220, KDHFCO_05205, KDHFCO_07060